AGORA2 Streptococcus mutans TCI 243: Methionine and cysteine metabolism
Organism: Streptococcus mutans TCI 243
25 reactions and 29 genes.

- Acetyl-CoA + L-homoserine ⇌ O-Acetyl-L-homoserine + CoA in the cytosol. homoserine O-trans-acetylase (EC 2.3.1.31), encoded by KAO_RS0102945.
- O-Acetyl-L-homoserine + Hydrogen sulfide → Acetate + H+ + L-homocysteine in the cytosol. O-acetylhomoserine (thiol)-lyase (EC 2.5.1.49), encoded by KAO_RS0105260 or WP_002262176.1.
- O-Acetyl-L-homoserine + Reduced thioredoxin + thiosulfate(2-) ⇌ Acetate + H+ + L-homocysteine + Sulfite + Oxidized thioredoxin in the cytosol. O-Acetyl-L-homoserine acetate-lyase (EC 2.5.1.49), encoded by KAO_RS0105260 or WP_002262176.1.
- O-Acetyl-L-serine + Reduced thioredoxin + thiosulfate(2-) ⇌ Acetate + L-cysteine + H+ + Sulfite + Oxidized thioredoxin in the cytosol. cysteine synthase (Thiosulfate) (EC 2.5.1.47), encoded by KAO_RS0102175.
- L-cysteine + H2O → Hydrogen sulfide + Ammonium + Pyruvate in the cytosol. Cysteine Desulfhydrase (EC 4.4.1.1), encoded by WP_019319421.1 or KAO_RS0106635.
- O-Acetyl-L-serine + Hydrogen sulfide → Acetate + L-cysteine + H+ in the cytosol. cysteine synthase (EC 2.5.1.47), encoded by KAO_RS0102175.
- O-Acetyl-L-homoserine + L-cysteine → Acetate + L-cystathionine + H+ in the cytosol. O-Acetyl-L-homoserine succinate-lyase (adding cysteine) (EC 2.5.1.48), encoded by KAO_RS0107545 or WP_002262596.1.
- L-cystathionine + H2O → L-homocysteine + Ammonium + Pyruvate in the cytosol. cystathionine b-lyase (EC 4.4.1.8), encoded by WP_019319421.1 or KAO_RS0106635.
- S-Adenosyl-L-homocysteine + H2O ⇌ Adenosine + L-homocysteine in the cytosol. Adenosylhomocysteinase (EC 3.3.1.1), encoded by WP_002265790.1 or WP_002268947.1.
- S-Adenosyl-L-methionine + L-homocysteine → S-Adenosyl-L-homocysteine + H+ + L-methionine in the cytosol. homocysteine S-methyltransferase (EC 2.1.1.10), encoded by mmuM [WP_002264316.1] or KAO_RS0104210.
- 5 Methyltetrahydropteroyltri L glutamate + S-Adenosyl-L-homocysteine + H+ ⇌ S-Adenosyl-L-methionine + Tetrahydropteroyltri L glutamate in the cytosol. Methyltransferase (EC 2.1.1.-), encoded by WP_002267760.1 or KAO_RS0106680 or WP_002266236.1 or KAO_RS0103890.
- 3 S-Adenosyl-L-methionine ⇌ 3 5-Methylthioadenosine + 4 H+ + Nicotianamine in the cytosol. S-adenosyl-L-methionine:S-adenosyl-L-methionine 3-amino-3-carboxypropyltransferase, encoded by KAO_RS0102175.
- S-Adenosyl-L-homocysteine + H2O ⇌ Adenine + S-Ribosyl-L-homocysteine in the cytosol. S-adenosylhomocysteine nucleosidase reversible (EC 3.2.2.9), encoded by KAO_RS0107330 and KAO_RS0107330.
- S-Ribosyl-L-homocysteine → 4,5-dihydroxy-2,3-pentanedione + L-homocysteine in the cytosol. S-ribosylhomocysteine cleavage enzyme (EC 4.4.1.21), encoded by KAO_RS0102080 or WP_002263047.1.
- L-homocysteine + S-Methyl-L-methionine → H+ + 2 L-methionine in the cytosol. Homocysteine Methyltransferase (EC 2.1.1.10), encoded by KAO_RS0104210 or mmuM [WP_002264316.1].
- ATP + H2O + L-methionine → S-Adenosyl-L-methionine + phosphate + Diphosphate in the cytosol. Methionine Adenosyltransferase (EC 2.5.1.6), encoded by KAO_RS0107075 or KAO_RS01000000109895.
- L-Methionine Sulfoxide + Reduced thioredoxin ⇌ H2O + L-methionine + Oxidized thioredoxin in the cytosol. L-methionine-S-oxide reductase, reversible (EC 1.8.4.13, 1.8.4.14), encoded by KAO_RS0107285.
- 5 Methyltetrahydropteroyltri L glutamate + L-homocysteine → L-methionine + Tetrahydropteroyltri L glutamate in the cytosol. 5 methyltetrahydropteroyltriglutamate homocysteine S methyltransferase (EC 2.1.1.14), encoded by KAO_RS0103890 or WP_002266236.1 or KAO_RS0106680 or WP_002267760.1.
- 3-Sulfolactate ⇌ H+ + Pyruvate + Sulfite in the cytosol. 3-sulfolactate bisulfite-lyase, encoded by KAO_RS0107195 or WP_002262786.1.
- L-cysteine + O-Succinyl-L-homoserine ⇌ L-cystathionine + H+ + Succinate in the cytosol. O-succinylhomoserine lyase reversible (EC 4.2.99.9), encoded by KAO_RS0107545 or WP_002262596.1.
- Hydrogen sulfide + O-Succinyl-L-homoserine → H+ + L-homocysteine + Succinate in the cytosol. O-succinylhomoserine lyase (H2S), irreversible (EC 4.2.99.9), encoded by KAO_RS0105260.
- L-homoserine + Succinyl-CoA → CoA + O-Succinyl-L-homoserine in the cytosol. homoserine O-succinyltransferase (EC 2.3.1.46), encoded by WP_002265202.1 or KAO_RS0106590.
- H2O + O-Succinyl-L-homoserine → 2-Oxobutanoate + H+ + Ammonium + Succinate in the cytosol. O-succinylhomoserine lyase (elimination), encoded by WP_002262596.1 or KAO_RS0107545.
- 3-Mercaptolactate + NAD+ ⇌ H+ + 3-mercaptopyruvate + NADH in the cytosol. 3-Mercaptolactate:NAD+ Oxidoreductase (EC 1.1.1.27), encoded by I6L88_RS03870 [WP_002262228.1] or KAO_RS0104990.
- Acetyl-CoA + L-serine → O-Acetyl-L-serine + CoA in the cytosol. Serine acetyltransferase (EC 2.3.1.30), encoded by KAO_RS0100700.

Genes: WP_002267760.1, KAO_RS0106680, WP_002266236.1, KAO_RS0103890, WP_002265790.1, WP_002268947.1, KAO_RS0107330, KAO_RS0105260, WP_002262176.1, KAO_RS0102175, WP_019319421.1, KAO_RS0106635, mmuM, KAO_RS0104210, KAO_RS0102945, WP_002265202.1, KAO_RS0106590, I6L88_RS03870, KAO_RS0104990, KAO_RS0107075, KAO_RS01000000109895, KAO_RS0107545, WP_002262596.1, KAO_RS0107285, KAO_RS0102080, WP_002263047.1, KAO_RS0100700, KAO_RS0107195, WP_002262786.1